AGORA2 Enterococcus faecalis A 2 1: Aminosugar metabolism
Organism: Enterococcus faecalis A 2 1
11 reactions and 15 genes.

reaction | equation | compartment | EC | gene rule | PMID
N-Acetylglucosamine Kinase | N-acetyl-D-glucosamine + ATP → N-acetyl-D-glucosamine 6-phosphate(2-) + ADP + H+ | cytosol | 2.7.1.59 | - | -
N-Acetylglucosamine-6-Phosphate Deacetylase | N-acetyl-D-glucosamine 6-phosphate(2-) + H2O → Acetate + D-Glucosamine 6-phosphate | cytosol | 3.5.1.25 | WUC_RS09945 or WUC_RS17105 | -
Glucosamine-6-Phosphate Deaminase | D-Glucosamine 6-phosphate + H2O → D-Fructose 6-phosphate + Ammonium | cytosol | 3.5.99.6 | WUC_RS05655 or WUC_RS05730 | -
Glutamine-Fructose-6-Phosphate Transaminase | D-Fructose 6-phosphate + L-glutamine → D-Glucosamine 6-phosphate + L-glutamate | cytosol | 2.6.1.16 | 1169245.3.1972.peg | -
N-acetylmannosamine 6-phosphate epimerase | N-acetyl-D-mannosamine 6-phosphate(2-) ⇌ N-acetyl-D-glucosamine 6-phosphate(2-) | cytosol | 5.1.3.9 | WUC_RS06170 | -
UDP-N-Acetylglucosamine Diphosphorylase | N-Acetyl-D-glucosamine 1-phosphate + H+ + UTP → Diphosphate + UDP-N-acetyl-alpha-D-glucosamine(2-) | cytosol | 2.7.7.23 | 1169245.3.116_5_4.peg | -
UDP-N-acetylglucosamine 2-epimerase | UDP-N-acetyl-alpha-D-glucosamine(2-) ⇌ UDP-N-acetyl-D-mannosamine | cytosol | 5.1.3.14 | WUC_RS16565 | -
beta-1,4-N-acetylmannosaminyltransferase | UDP-N-acetyl-D-mannosamine + Undecaprenyl diphospho N-acetyl-glucosamine ⇌ N-Acetyl-beta-D-mannosaminyl-1,4-N-acetyl-D- glucosaminyldiphosphoundecaprenol + H+ + UDP | cytosol | 2.4.1.187 | WUC_RS09245 | -
UDP-N-acetyl-D-glucosamine 2-epimerase (Hydrolysis) | H2O + UDP-N-acetyl-alpha-D-glucosamine(2-) ⇌ N-acetyl-D-mannosamine + H+ + UDP | cytosol | 3.2.1.183, 5.1.3.14, 5.1.3.7 | WUC_RS16565 | -
UDP-N-Acetylglucosamine 4-Epimerase | UDP-N-acetyl-alpha-D-glucosamine(2-) ⇌ UDP-N-acetyl-D-galactosamine(2-) | cytosol | 5.1.3.7 | WUC_RS13620 or WUC_RS08750 or WUC_RS16150 or WUC_RS06365 | -
UDP-N-acetylglucosamine 1-carboxyvinyltransferase (EC 2.5.1.7) | Phosphoenolpyruvate + UDP-N-acetyl-alpha-D-glucosamine(2-) ⇌ phosphate + UDP-N-acetyl-3-O-(1-carboxyvinyl)-D-glucosamine | cytosol | 2.5.1.7 | WUC_RS09225 or WUC_RS15325 | -

Genes: WUC_RS09945, WUC_RS17105, WUC_RS06170, WUC_RS05655, WUC_RS05730, 1169245.3.1972.peg, WUC_RS09245, WUC_RS16565, WUC_RS13620, WUC_RS08750, WUC_RS16150, WUC_RS06365, WUC_RS09225, WUC_RS15325, 1169245.3.116_5_4.peg